Bacteroides_thetaiotaomicron_VPI_5482.mat&Lactobacillus_plantarum_JDM1.mat (Aruldoss-Immanuel/Community_model): Tyrosine metabolism
Organism: Bacteroides thetaiotaomicron
12 reactions and 6 genes.

1. Arogenate dehydrogenase (NAD+)
   L-Arogenate + Nicotinamide adenine dinucleotide ⇌ carbon dioxide + Nicotinamide adenine dinucleotide - reduced + L-tyrosine  (c org1)
   Genes: 226186.12.peg.3998_org1

2. L tyrosine phenol lyase deaminating pyruvate forming
   Water + L-tyrosine → Ammonium + Phenol + pyruvate  (c org1)

3. Tyrosine Transaminase
   2-Oxoglutarate + L-tyrosine ⇌ 3-(4-hydroxyphenyl)pyruvate + L-glutamate(1-)  (c org1)
   Genes: 226186.12.peg.200_org1

4. indolepyruvate ferredoxin oxidoreductase (hydroxyphenylpyvurate)
   3-(4-hydroxyphenyl)pyruvate + Coenzyme A + Oxidized ferredoxin + proton ⇌ carbon dioxide + Reduced ferredoxin + 4-Hydroxyphenylacetyl-CoA  (c org1)

5. phenylacetate-CoA ligase (hydroxyphenylacetate)
   4-hydroxyphenylacetate + ATP + Coenzyme A ⇌ AMP + 4-Hydroxyphenylacetyl-CoA + Diphosphate  (c org1)

6. prephenate dehydrogenase
   Nicotinamide adenine dinucleotide + Prephenate → 3-(4-hydroxyphenyl)pyruvate + carbon dioxide + Nicotinamide adenine dinucleotide - reduced  (c org1)
   Genes: 226186.12.peg.3998_org1

7. PrephenateNADP+ oxidoreductase(decarboxylating)
   Nicotinamide adenine dinucleotide phosphate + Prephenate → 3-(4-hydroxyphenyl)pyruvate + carbon dioxide + Nicotinamide adenine dinucleotide phosphate - reduced  (c org1)
   Genes: 6666666.58896.peg.4190_org1

8. 3-Hydroxyphenylacetate,NADH:oxygen oxidoreductase (3-hydroxylating)
   3-Hydroxyphenylacetate + proton + Nicotinamide adenine dinucleotide - reduced + O2 → (3,4-dihydroxyphenyl)acetate + Water + Nicotinamide adenine dinucleotide  (c org2)
   Genes: 644042.15.peg.77_org2

9. 4-hydroxyphenylacetate,nadh[c]:oxygen oxidoreductase (3-hydroxylating)
   4-hydroxyphenylacetate + proton + Nicotinamide adenine dinucleotide - reduced + O2 → (3,4-dihydroxyphenyl)acetate + Water + Nicotinamide adenine dinucleotide  (c org2)
   Genes: 644042.15.peg.77_org2

10. prephenate dehydrogenase
   Nicotinamide adenine dinucleotide + Prephenate → 3-(4-hydroxyphenyl)pyruvate + carbon dioxide + Nicotinamide adenine dinucleotide - reduced  (c org2)
   Genes: 644042.15.peg.1740_org2

11. Tyrosine Transaminase
   2-Oxoglutarate + L-tyrosine ⇌ 3-(4-hydroxyphenyl)pyruvate + L-glutamate(1-)  (c org2)
   Genes: 644042.3.peg.2069_org2

12. PrephenateNADP+ oxidoreductase(decarboxylating)
   Nicotinamide adenine dinucleotide phosphate + Prephenate → 3-(4-hydroxyphenyl)pyruvate + carbon dioxide + Nicotinamide adenine dinucleotide phosphate - reduced  (c org2)
   Genes: 644042.15.peg.1740_org2